De Novo Triacylglycerol Biosynthesis TG(18:3(9Z,12Z,15Z)/20:1(11Z)/20:3(8Z,11Z,14Z)) (SMP0075878, PW076894)

Organism: Bos taurus
Category: Metabolic

Description:
A triglyceride (TG, triacylglycerol, TAG, or triacylglyceride) is an ester derived from glycerol and three fatty acids. Triglycerides are the main constituents of body fat in humans and other animals, as well as vegetable fat. They are also present in the blood to enable the bidirectional transference of adipose fat and blood glucose from the liver, and are a major component of human skin oils (Wikipedia). De novo biosynthesis of triglycerides is also known as the phosphatidic acid pathway, and it is mainly associated with the liver and adipose tissue. All membrane-localized enzymes are coloured dark green in the image. First, dihydroxyacetone phosphate (or glycerone phosphate) from glycolysis is used by the cytosolic enzyme glycerol-3-phosphate dehydrogenase [NAD(+)] to synthesize sn-glycerol 3-phosphate. Second, the mitochondrial outer membrane enzyme glycerol-3-phosphate acyltransferase esterifies an acyl-group to the sn-1 position of sn-glycerol 3-phosphate to form 1-acyl-sn-glycerol 3-phosphate (lysophosphatidic acid or LPA). The next three steps are localized to the endoplasmic reticulum membrane. The enzyme 1-acyl-sn-glycerol-3-phosphate acyltransferase converts LPA into phosphatidic acid (1,2-diacyl-sn-glycerol 3-phosphate) by esterifying an acyl-group to the sn-2 position of the glycerol backbone. Next, magnesium-dependent phosphatidate phosphatase catalyzes the conversion of phosphatidic acid into diacylglycerol. Last, the enzyme diacylglycerol O-acyltransferase synthesizes triacylglycerol from diacylglycerol and a fatty acyl-CoA.

Proteins:
Glycerol-3-phosphate dehydrogenase [NAD(+)], cytoplasmic (GPD1, Q5EA88); Dihydroxyacetone phosphate acyltransferase (GNPAT, A4IF87); Lipin 1 (LPIN1, E1BPE8); Diacylglycerol O-acyltransferase 1 (DGAT1, Q8MK44); 1-acyl-sn-glycerol-3-phosphate acyltransferase alpha (AGPAT1, Q95JH2)

Metabolites:
Coenzyme A; DG(18:3(9Z,12Z,15Z)/20:1(11Z)/0:0); Dihomo-gamma-Linolenoyl-CoA; Dihydroxyacetone phosphate; Glycerol 3-phosphate; Gondoyl-CoA; Hydrogen Ion; LPA(18:3(9Z,12Z,15Z)/0:0); NAD; NADH; PA(18:3(9Z,12Z,15Z)/20:1(11Z)); Phosphate; TG(18:3(9Z,12Z,15Z)/20:1(11Z)/20:3(8Z,11Z,14Z)); Water; alpha-Linolenoyl-CoA

Steps:
1. NADH + Dihydroxyacetone phosphate + Hydrogen Ion => NAD + Glycerol 3-phosphate; enzyme: Glycerol-3-phosphate dehydrogenase [NAD(+)], cytoplasmic (GPD1)
2. alpha-Linolenoyl-CoA + Glycerol 3-phosphate => Coenzyme A + LPA(18:3(9Z,12Z,15Z)/0:0); enzyme: Dihydroxyacetone phosphate acyltransferase (GNPAT)
3. Transport: LPA(18:3(9Z,12Z,15Z)/0:0) [Mitochondrial Outer Membrane] => LPA(18:3(9Z,12Z,15Z)/0:0) [Endoplasmic Reticulum Membrane]
4. Gondoyl-CoA + LPA(18:3(9Z,12Z,15Z)/0:0) => Coenzyme A + PA(18:3(9Z,12Z,15Z)/20:1(11Z)); enzyme: 1-acyl-sn-glycerol-3-phosphate acyltransferase alpha (AGPAT1)
5. PA(18:3(9Z,12Z,15Z)/20:1(11Z)) + Water => DG(18:3(9Z,12Z,15Z)/20:1(11Z)/0:0) + Phosphate; enzyme: Lipin 1 (LPIN1)
6. DG(18:3(9Z,12Z,15Z)/20:1(11Z)/0:0) + Dihomo-gamma-Linolenoyl-CoA => Coenzyme A + TG(18:3(9Z,12Z,15Z)/20:1(11Z)/20:3(8Z,11Z,14Z)); enzyme: Diacylglycerol O-acyltransferase 1 (DGAT1)

Linked pathways:
Glycolysis via Dihydroxyacetone phosphate